Pathway: Metabolic pathways - Chromobacterium phragmitis IIBBL 274-1 (part 6 of 8)
KEGG pathway chrb01100
Organism: Chromobacterium phragmitis IIBBL 274-1 (Prokaryotes > Bacteria > Betaproteobacteria > Chromobacterium)
Projected from a reference pathway through KEGG orthologs, so not all of it need apply to this organism.

Further reactions:
  7,8-Dihydroneopterin 3'-triphosphate <=> 6-Pyruvoyltetrahydropterin. 7,8-Dihydroneopterin 3'-triphosphate <=> 6-Pyruvoyltetrahydropterin + Triphosphate (R04286, EC 4.2.3.12). Catalysed by 6-pyruvoyltetrahydropterin/6-carboxytetrahydropterin synthase: DK843_07950.
  D-Glyceraldehyde 3-phosphate <=> (5-Formylfuran-3-yl)methyl phosphate. (5-Formylfuran-3-yl)methyl phosphate + Orthophosphate + 2 H2O <=> 2 D-Glyceraldehyde 3-phosphate (R10935, EC 4.2.3.153). Catalysed by (5-formylfuran-3-yl)methyl phosphate synthase: DK843_17235.
  Ammonia <=> L-Glutamine. ATP + L-Glutamate + Ammonia <=> ADP + Orthophosphate + L-Glutamine (R00253, EC 6.3.1.2). Catalysed by glutamine synthetase: DK843_00345, glnA (DK843_08510), DK843_15420, DK843_20400.
  Pseudaminic acid <=> CMP-pseudaminic acid. Pseudaminic acid + CTP <=> CMP-pseudaminic acid + Diphosphate (R09843, EC 2.7.7.81). Catalysed by pseudaminic acid cytidylyltransferase: DK843_09960.
  (2R)-O-Phospho-3-sulfolactate <=> (2R)-3-Sulfolactate. (2R)-O-Phospho-3-sulfolactate + H2O <=> (2R)-3-Sulfolactate + Orthophosphate (R05789, EC 3.1.3.71). Catalysed by 2-phosphosulfolactate phosphatase: DK843_15280.
  (2R)-3-Sulfolactate <=> 3-Sulfopyruvate. (2R)-3-Sulfolactate + NAD+ <=> 3-Sulfopyruvate + NADH + H+ (R07136, EC 1.1.1.37). Catalysed by malate dehydrogenase: DK843_18325.
  3-Oxopropanoate <=> Acetyl-CoA. 3-Oxopropanoate + CoA + NAD+ <=> Acetyl-CoA + CO2 + NADH + H+ (R00705, EC 1.2.1.18, 1.2.1.27). Catalysed by malonate-semialdehyde dehydrogenase (acetylating) / methylmalonate-semialdehyde dehydrogenase: mmsA (DK843_00680), mmsA (DK843_20350).
  3-Oxopropanoate <=> Acetyl-CoA. 3-Oxopropanoate + CoA + NADP+ <=> Acetyl-CoA + CO2 + NADPH + H+ (R00706, EC 1.2.1.18). Catalysed by malonate-semialdehyde dehydrogenase (acetylating) / methylmalonate-semialdehyde dehydrogenase: mmsA.
  Reduced FMN <=> FMN. Reduced FMN + NAD+ <=> FMN + NADH + H+ (R05705, EC 1.5.1.39). Catalysed by FMN reductase [NAD(P)H]: DK843_07900.
  5-Carboxymethyl-2-hydroxymuconate <=> 5-Carboxy-2-oxohept-3-enedioate (R04379, EC 5.3.3.10). Catalysed by 5-carboxymethyl-2-hydroxymuconate isomerase: DK843_10430.
  L-Serine <=> Pyruvate. L-Serine <=> Pyruvate + Ammonia (R00220, EC 4.3.1.17, 4.3.1.19). Catalysed by L-serine dehydratase: DK843_04115, DK843_20175; threonine dehydratase: ilvA, DK843_06400; L-serine/L-threonine ammonia-lyase: DK843_00490.
  8-Amino-7-(carboxyamino)nonanoate <=> Dethiobiotin. 8-Amino-7-(carboxyamino)nonanoate + ATP <=> Dethiobiotin + ADP + Orthophosphate (R12934, EC 6.3.3.3). Catalysed by dethiobiotin synthetase: bioD.
  CDP-4-dehydro-6-deoxy-D-glucose <=> CDP-4-dehydro-3,6-dideoxy-D-glucose. CDP-4-dehydro-3,6-dideoxy-D-glucose + NAD+ + H2O <=> CDP-4-dehydro-6-deoxy-D-glucose + NADH + H+ (R03391, EC 1.17.1.1). Catalysed by CDP-4-dehydro-6-deoxyglucose reductase, E3: DK843_09540, DK843_13705.
  CDP-4-dehydro-6-deoxy-D-glucose <=> CDP-4-dehydro-3,6-dideoxy-D-glucose. CDP-4-dehydro-3,6-dideoxy-D-glucose + NADP+ + H2O <=> CDP-4-dehydro-6-deoxy-D-glucose + NADPH + H+ (R03392, EC 1.17.1.1). Catalysed by CDP-4-dehydro-6-deoxyglucose reductase, E3: DK843_09540, DK843_13705.
  1D-myo-Inositol 3-phosphate <=> myo-Inositol. 1D-myo-Inositol 3-phosphate + H2O <=> myo-Inositol + Orthophosphate (R01187, EC 3.1.3.25). Catalysed by myo-inositol-1(or 4)-monophosphatase: DK843_08780, DK843_13065.
  L-Tyrosine <=> 3,4-Dihydroxy-L-phenylalanine. L-Tyrosine + Oxygen <=> 3,4-Dihydroxy-L-phenylalanine + H2O (R00731, EC 1.14.18.1). Catalysed by tyrosinase: DK843_06460.
  (S)-Malate <=> Pyruvate + CO2. (S)-Malate + NADP+ <=> Pyruvate + CO2 + NADPH + H+ (R00216, EC 1.1.1.40). Catalysed by malate dehydrogenase (oxaloacetate-decarboxylating)(NADP+): DK843_10325.
  2-Oxo-2,3-dihydrofuran-5-acetate <=> 3-Oxoadipate. 2-Oxo-2,3-dihydrofuran-5-acetate + H2O <=> 3-Oxoadipate (R02991, EC 3.1.1.24). Catalysed by 3-oxoadipate enol-lactonase: DK843_19785.
  1-Acyl-sn-glycerol 3-phosphate <=> Phosphatidate. Phosphatidate + CoA <=> 1-Acyl-sn-glycerol 3-phosphate + Acyl-CoA (R02241, EC 2.3.1.51). Catalysed by 1-acyl-sn-glycerol-3-phosphate acyltransferase: DK843_16695, DK843_21085.
  (S)-1-Pyrroline-5-carboxylate <=> L-Proline. L-Proline + NAD+ <=> (S)-1-Pyrroline-5-carboxylate + NADH + H+ (R01248, EC 1.5.1.2). Catalysed by pyrroline-5-carboxylate reductase: DK843_14380.
  Prephenate <=> 3-(4-Hydroxyphenyl)pyruvate. Prephenate + NAD+ <=> 3-(4-Hydroxyphenyl)pyruvate + CO2 + NADH + H+ (R01728, EC 1.3.1.12). Catalysed by prephenate dehydrogenase: DK843_07465.
  Prephenate <=> L-Arogenate. Oxaloacetate + L-Arogenate <=> L-Aspartate + Prephenate (R01731, EC 2.6.1.57). Catalysed by aromatic-amino-acid transaminase: DK843_02155, DK843_13240.
  (Gal)2 (GalNAc)1 (GlcA)1 (Xyl)1 (Ser)1 <=> (Gal)2 (GalNAc)1 (GlcA)2 (Xyl)1 (Ser)1. UDP-D-glucuronate + G00158 <=> UDP + G00159 (R05931, EC 2.4.1.226). Catalysed by chondroitin synthase: DK843_12090.
  (Gal)2 (GalNAc)1 (GlcA)2 (Xyl)1 (Ser)1 <=> (Gal)2 (GalNAc)2 (GlcA)2 (Xyl)1 (Ser)1. UDP-N-acetyl-D-galactosamine + G00159 <=> UDP + G00160 (R05932, EC 2.4.1.175). Catalysed by chondroitin synthase: DK843_12090.
  L-Arogenate <=> L-Phenylalanine. L-Arogenate <=> L-Phenylalanine + H2O + CO2 (R00691, EC 4.2.1.51, 4.2.1.91). Catalysed by cyclohexadienyl dehydratase: DK843_13785; chorismate mutase / prephenate dehydratase: DK843_02020.
  Nitrate <=> Nitrite. Nitrate + Hydroquinone <=> Nitrite + Quinone + H2O (R09497, EC 1.7.5.1). Catalysed by nitrate reductase / nitrite oxidoreductase, alpha subunit: DK843_02835; nitrate reductase / nitrite oxidoreductase, beta subunit: narH; nitrate reductase gamma subunit: narI.
  D-Glucose 1-phosphate <=> D-Glucose 6-phosphate (R08639, EC 5.4.2.2). Catalysed by phosphomannomutase / phosphoglucomutase: DK843_00840.
  GDP-4-dehydro-6-deoxy-D-mannose <=> GDP-L-fucose. GDP-L-fucose + NADP+ <=> GDP-4-dehydro-6-deoxy-D-mannose + NADPH + H+ (R05692, EC 1.1.1.271). Catalysed by GDP-L-fucose synthase: DK843_16835.
  Hexadecanoic acid <=> Palmitoyl-CoA. ATP + Hexadecanoic acid + CoA <=> AMP + Palmitoyl-CoA + Diphosphate (R01280, EC 6.2.1.3). Catalysed by long-chain-fatty-acid---CoA ligase: DK843_14425, DK843_16760, DK843_20445.
  Ubiquinone + NADH + H+ => Ubiquinol + NAD+. Ubiquinone + NADH + H+ + 4 H+ <=> Ubiquinol + NAD+ + 4 H+ (R11945, EC 7.1.1.2). Catalysed by NADH-quinone oxidoreductase subunit A: DK843_11615, DK843_17665; NADH-quinone oxidoreductase subunit B: DK843_03685, DK843_17670; NADH-quinone oxidoreductase subunit C: DK843_17675; NADH-quinone oxidoreductase subunit D: DK843_17680; NADH-quinone oxidoreductase subunit E: DK843_17685; NADH-quinone oxidoreductase subunit F: DK843_17690; NADH-quinone oxidoreductase subunit G: DK843_17695; NADH-quinone oxidoreductase subunit H: DK843_17700; NADH-quinone oxidoreductase subunit I: DK843_17705; NADH-quinone oxidoreductase subunit J: DK843_17710; NADH-quinone oxidoreductase subunit K: DK843_17715; NADH-quinone oxidoreductase subunit L: DK843_17720; NADH-quinone oxidoreductase subunit M: DK843_17725; NADH-quinone oxidoreductase subunit N: DK843_17730.
  D-Ribose 5-phosphate <=> 5-Phospho-alpha-D-ribose 1-diphosphate. ATP + D-Ribose 5-phosphate <=> AMP + 5-Phospho-alpha-D-ribose 1-diphosphate (R01049, EC 2.7.6.1). Catalysed by ribose-phosphate pyrophosphokinase: DK843_14735, DK843_16725.
  2-Oxoadipate <=> Glutaryl-CoA. 2-Oxoadipate + CoA + NAD+ <=> Glutaryl-CoA + CO2 + NADH + H+ (R01933, EC 1.2.1.-). Catalysed by dihydrolipoyl dehydrogenase: DK843_00430, lpdA; 2-oxoglutarate dehydrogenase E2 component (dihydrolipoamide succinyltransferase): DK843_18370.
  Malonyl-[acyl-carrier protein] + Hexadecanoyl-[acp] <=> 3-Oxostearoyl-[acp]. Hexadecanoyl-[acp] + Malonyl-[acyl-carrier protein] <=> 3-Oxostearoyl-[acp] + Acyl-carrier protein + CO2 (R07762, EC 2.3.1.179). Catalysed by 3-oxoacyl-[acyl-carrier-protein] synthase II: DK843_05590, fabF, DK843_17295, DK843_17300, DK843_19240.
  3-Oxostearoyl-[acp] <=> (3R)-3-Hydroxyoctadecanoyl-[acyl-carrier protein]. 3-Oxostearoyl-[acp] + NADPH + H+ <=> (3R)-3-Hydroxyoctadecanoyl-[acyl-carrier protein] + NADP+ (R07763, EC 1.1.1.100). Catalysed by 3-oxoacyl-[acyl-carrier protein] reductase: DK843_05565, fabG, DK843_08445, DK843_17305, DK843_19210.
  (3R)-3-Hydroxyoctadecanoyl-[acyl-carrier protein] <=> (2E)-Octadecenoyl-[acp]. (3R)-3-Hydroxyoctadecanoyl-[acyl-carrier protein] <=> (2E)-Octadecenoyl-[acp] + H2O (R07764, EC 2.3.1.-, 4.2.1.-). Catalysed by 3-hydroxyacyl-[acyl-carrier-protein] dehydratase: fabZ, DK843_17290.
  (2E)-Octadecenoyl-[acp] <=> Octadecanoyl-[acyl-carrier protein]. (2E)-Octadecenoyl-[acp] + NADH + H+ <=> Octadecanoyl-[acyl-carrier protein] + NAD+ (R07765, EC 1.3.1.9). Catalysed by enoyl-[acyl-carrier protein] reductase I: DK843_05380, DK843_09270.
  Retinol <=> Retinal. Retinol + NAD+ <=> Retinal + NADH + H+ (R02124, EC 1.1.1.1). Catalysed by S-(hydroxymethyl)glutathione dehydrogenase / alcohol dehydrogenase: DK843_11180.
  CoA <=> Acyl-carrier protein. CoA + Apo-[acyl-carrier protein] <=> Adenosine 3',5'-bisphosphate + Acyl-carrier protein (R01625, EC 2.7.8.7). Catalysed by holo-[acyl-carrier protein] synthase: DK843_00610; enterobactin synthetase component D / holo-[acyl-carrier protein] synthase: DK843_03195.
  Acetoacetyl-CoA <=> Acetoacetate. ATP + Acetoacetate + CoA <=> AMP + Diphosphate + Acetoacetyl-CoA (R01357, EC 6.2.1.16). Catalysed by acetoacetyl-CoA synthetase: DK843_21530.
  Acetoacetyl-CoA <=> (S)-3-Hydroxybutanoyl-CoA. (S)-3-Hydroxybutanoyl-CoA + NADP+ <=> Acetoacetyl-CoA + NADPH + H+ (R01976, EC 1.1.1.157). Catalysed by 3-hydroxybutyryl-CoA dehydrogenase: DK843_00685.
  (R)-3-Hydroxybutanoyl-CoA <=> Poly-beta-hydroxybutyrate. n (R)-3-Hydroxybutanoyl-CoA <=> Poly-beta-hydroxybutyrate + n CoA (R04254, EC 2.3.1.304). Catalysed by poly[(R)-3-hydroxyalkanoate] polymerase subunit PhaC: DK843_03830, DK843_09385.
  3-Oxopropanoate <=> beta-Alanine. L-Alanine + 3-Oxopropanoate <=> Pyruvate + beta-Alanine (R00907, EC 2.6.1.18). Catalysed by beta-alanine--pyruvate transaminase: DK843_20345.
  3-Oxopropanoate <=> beta-Alanine. beta-Alanine + 2-Oxoglutarate <=> 3-Oxopropanoate + L-Glutamate (R00908, EC 2.6.1.19). Catalysed by 4-aminobutyrate aminotransferase: gabT.
  Propanoyl-CoA <=> Propanoyl phosphate. Propanoyl-CoA + Orthophosphate <=> Propanoyl phosphate + CoA (R00921, EC 2.3.1.8). Catalysed by phosphate acetyltransferase: DK843_09275; phosphate acetyltransferase: DK843_20700.
  Propanoyl-CoA <=> 2-Methylacetoacetyl-CoA. Propanoyl-CoA + Acetyl-CoA <=> CoA + 2-Methylacetoacetyl-CoA (R00927, EC 2.3.1.16). Catalysed by acetyl-CoA acyltransferase: DK843_03495.
  2,5-Dichloro-4-oxohex-2-enedioate <=> 2,5-Dichloro-carboxymethylenebut-2-en-4-olide. 2,5-Dichloro-carboxymethylenebut-2-en-4-olide + H2O <=> 2,5-Dichloro-4-oxohex-2-enedioate (R06835, EC 3.1.1.45). Catalysed by carboxymethylenebutenolidase: DK843_06280.
  Fumarate <=> L-Aspartate. L-Aspartate <=> Fumarate + Ammonia (R00490, EC 4.3.1.1). Catalysed by aspartate ammonia-lyase: aspA (DK843_16405).
  L-Glutamate <=> L-Glutamine. L-Glutamine + H2O <=> L-Glutamate + Ammonia (R00256, EC 3.5.1.2, 6.3.5.5). Catalysed by glutaminase: DK843_16165; carbamoyl-phosphate synthase large subunit: carB; carbamoyl-phosphate synthase small subunit: DK843_09645.
  L-Glutamate <=> D-Glutamate (R00260, EC 5.1.1.3). Catalysed by glutamate racemase: murI (DK843_19160).
  2-Oxoglutarate <=> L-Glutamate. 2 L-Glutamate + NADP+ <=> L-Glutamine + 2-Oxoglutarate + NADPH + H+ (R00114, EC 1.4.1.13). Catalysed by glutamate synthase (NADPH) large chain: DK843_16820; glutamate synthase (NADPH) small chain: DK843_16825.
  L-Glutamate <=> (S)-1-Pyrroline-5-carboxylate. (S)-1-Pyrroline-5-carboxylate + NAD+ + 2 H2O <=> L-Glutamate + NADH + H+ (R00707, EC 1.2.1.88). Catalysed by RHH-type transcriptional regulator, proline utilization regulon repressor / proline dehydrogenase / delta 1-pyrroline-5-carboxylate dehydrogenase: putA.
  2-Oxoglutarate <=> L-Glutamate. L-Glutamate + NAD+ + H2O <=> 2-Oxoglutarate + Ammonia + NADH + H+ (R00243, EC 1.4.1.2). Catalysed by glutamate dehydrogenase: DK843_20795.
  Glyoxylate <=> Glycolate. Glycolate + NADP+ <=> Glyoxylate + NADPH + H+ (R00465, EC 1.1.1.79). Catalysed by glyoxylate/hydroxypyruvate reductase: DK843_21400.
  L-erythro-4-Hydroxyglutamate <=> L-1-Pyrroline-3-hydroxy-5-carboxylate. L-1-Pyrroline-3-hydroxy-5-carboxylate + NAD+ + 2 H2O <=> L-erythro-4-Hydroxyglutamate + NADH + H+ (R04444, EC 1.2.1.88). Catalysed by RHH-type transcriptional regulator, proline utilization regulon repressor / proline dehydrogenase / delta 1-pyrroline-5-carboxylate dehydrogenase: putA.
  L-erythro-4-Hydroxyglutamate <=> L-1-Pyrroline-3-hydroxy-5-carboxylate. L-1-Pyrroline-3-hydroxy-5-carboxylate + NADP+ + 2 H2O <=> L-erythro-4-Hydroxyglutamate + NADPH + H+ (R04445, EC 1.2.1.88). Catalysed by RHH-type transcriptional regulator, proline utilization regulon repressor / proline dehydrogenase / delta 1-pyrroline-5-carboxylate dehydrogenase: putA.
  L-erythro-4-Hydroxyglutamate <=> L-4-Hydroxyglutamate semialdehyde. L-erythro-4-Hydroxyglutamate + NADH + H+ <=> L-4-Hydroxyglutamate semialdehyde + NAD+ + H2O (R05051, EC 1.2.1.88). Catalysed by RHH-type transcriptional regulator, proline utilization regulon repressor / proline dehydrogenase / delta 1-pyrroline-5-carboxylate dehydrogenase: putA.
  Pyridoxine <=> Pyridoxine phosphate. Pyridoxine + Orthophosphate <=> Pyridoxine phosphate + H2O (R01911, EC 3.1.3.74). Catalysed by sugar-phosphatase / pyridoxal phosphatase: DK843_17835.
  Glycine <=> L-2-Amino-3-oxobutanoic acid. Acetyl-CoA + Glycine <=> CoA + L-2-Amino-3-oxobutanoic acid (R00371, EC 2.3.1.29). Catalysed by glycine C-acetyltransferase: DK843_21045.
  Glycine <=> L-Threonine. L-Threonine <=> Glycine + Acetaldehyde (R00751, EC 4.1.2.48). Catalysed by threonine aldolase: DK843_15345.
  L-Threonine <=> L-2-Amino-3-oxobutanoic acid. L-Threonine + NAD+ <=> L-2-Amino-3-oxobutanoic acid + NADH + H+ (R01465, EC 1.1.1.103). Catalysed by threonine 3-dehydrogenase: DK843_21050.
  Glycine <=> Hydrogen cyanide. Glycine + 2 Acceptor <=> Hydrogen cyanide + CO2 + 2 Reduced acceptor (R05704, EC 1.4.99.5). Catalysed by hydrogen cyanide synthase HcnA: DK843_21210; hydrogen cyanide synthase HcnB: DK843_21205; hydrogen cyanide synthase HcnC: DK843_21200.
  Ammonia <=> Carbamoyl phosphate. ATP + Ammonia + HCO3- <=> ADP + Carbamoyl phosphate + H2O (R00150, EC 2.7.2.2). Catalysed by carbamate kinase: arcC (DK843_09515).
  L-Aspartate <=> D-Aspartate (R00491, EC 5.1.1.13). Catalysed by aspartate racemase: DK843_14080.
  Acetate <=> Acetyl adenylate. ATP + Acetate <=> Diphosphate + Acetyl adenylate (R00316, EC 6.2.1.1). Catalysed by acetyl-CoA synthetase: acs.
  Acetyl adenylate <=> Acetyl-CoA. Acetyl adenylate + CoA <=> AMP + Acetyl-CoA (R00236, EC 6.2.1.1). Catalysed by acetyl-CoA synthetase: acs.
  Acetaldehyde <=> Acetate. Acetaldehyde + NAD+ + H2O <=> Acetate + NADH + H+ (R00710, EC 1.2.1.3). Catalysed by alcohol / (R,R)-butanediol / aldehyde dehydrogenase: DK843_00510.
  Acetaldehyde <=> Acetate. Acetaldehyde + NADP+ + H2O <=> Acetate + NADPH + H+ (R00711, EC 1.2.1.-). Catalysed by aldehyde dehydrogenase: DK843_12925.
  Methylphosphonate <=> alpha-D-Ribose 1-methylphosphonate 5-triphosphate. ATP + Methylphosphonate <=> alpha-D-Ribose 1-methylphosphonate 5-triphosphate + Adenine (R10185, EC 2.7.8.37). Catalysed by alpha-D-ribose 1-methylphosphonate 5-triphosphate synthase subunit PhnL: phnL (DK843_21905); alpha-D-ribose 1-methylphosphonate 5-triphosphate synthase subunit PhnI: DK843_21920; alpha-D-ribose 1-methylphosphonate 5-triphosphate synthase subunit PhnH: phnH (DK843_21925); alpha-D-ribose 1-methylphosphonate 5-triphosphate synthase subunit PhnG: phnG (DK843_21930).
  alpha-D-Ribose 1-methylphosphonate 5-triphosphate <=> alpha-D-Ribose 1-methylphosphonate 5-phosphate. alpha-D-Ribose 1-methylphosphonate 5-triphosphate + H2O <=> alpha-D-Ribose 1-methylphosphonate 5-phosphate + Diphosphate (R10186, EC 3.6.1.63). Catalysed by alpha-D-ribose 1-methylphosphonate 5-triphosphate diphosphatase: DK843_21900.
  alpha-D-Ribose 1-methylphosphonate 5-phosphate <=> alpha-D-Ribose 1,2-cyclic phosphate 5-phosphate. alpha-D-Ribose 1-methylphosphonate 5-phosphate + S-Adenosyl-L-methionine + Reduced acceptor <=> alpha-D-Ribose 1,2-cyclic phosphate 5-phosphate + Methane + L-Methionine + 5'-Deoxyadenosine + Acceptor (R10204, EC 4.7.1.1). Catalysed by alpha-D-ribose 1-methylphosphonate 5-phosphate C-P lyase: DK843_21915.
  alpha-D-Ribose 1,2-cyclic phosphate 5-phosphate <=> D-Ribose 1,5-bisphosphate. alpha-D-Ribose 1,2-cyclic phosphate 5-phosphate + H2O <=> D-Ribose 1,5-bisphosphate (R10205, EC 3.1.4.55). Catalysed by phosphoribosyl 1,2-cyclic phosphate phosphodiesterase: DK843_09145.
  D-Ribose 1,5-bisphosphate <=> 5-Phospho-alpha-D-ribose 1-diphosphate. D-Ribose 1,5-bisphosphate + ATP <=> 5-Phospho-alpha-D-ribose 1-diphosphate + ADP (R06836, EC 2.7.4.23). Catalysed by ribose 1,5-bisphosphokinase: DK843_21945.
  Pyruvate <=> Acetyl-CoA. Pyruvate + CoA + NAD+ <=> Acetyl-CoA + CO2 + NADH + H+ (R00209, EC 1.2.1.104). Catalysed by pyruvate dehydrogenase E1 component: aceE (DK843_12240); dihydrolipoyl dehydrogenase: DK843_00430, lpdA; pyruvate dehydrogenase E2 component (dihydrolipoyllysine-residue acetyltransferase): aceF (DK843_12235).
  Pyruvate <=> Acetyl-CoA. Acetyl-CoA + Formate <=> CoA + Pyruvate (R00212, EC 2.3.1.54). Catalysed by formate C-acetyltransferase: pflB (DK843_20190).
  Pyruvate <=> (R)-Lactate. (R)-Lactate + Acceptor <=> Pyruvate + Reduced acceptor (R00297, EC 1.1.99.6). Catalysed by D-lactate dehydrogenase: DK843_04925.
  Pyruvate <=> L-Cysteine. L-Cysteine + H2O <=> Hydrogen sulfide + Pyruvate + Ammonia (R00782, EC 4.4.1.1). Catalysed by cystathionine gamma-lyase: DK843_07365.
  L-Cystine <=> Thiocysteine. L-Cystine + H2O <=> Pyruvate + Ammonia + Thiocysteine (R02408, EC 4.4.1.1). Catalysed by cystathionine gamma-lyase: DK843_07365.
  D-Alanine <=> D-Alanyl-D-alanine. ATP + 2 D-Alanine <=> ADP + Orthophosphate + D-Alanyl-D-alanine (R01150, EC 6.3.2.4). Catalysed by D-alanine-D-alanine ligase: DK843_02510, DK843_15190.
  Pyruvate <=> Mercaptopyruvate. Mercaptopyruvate + Thioredoxin <=> Hydrogen sulfide + Pyruvate + Thioredoxin disulfide (R03105, EC 2.8.1.2). Catalysed by thiosulfate/3-mercaptopyruvate sulfurtransferase: DK843_15710.
  3-Sulfino-L-alanine <=> L-Cysteine. L-Cysteine + Oxygen <=> 3-Sulfino-L-alanine (R00893, EC 1.13.11.20). Catalysed by cysteine dioxygenase: DK843_06080.
  L-Cysteine + [Enzyme]-cysteine <=> [Enzyme]-S-sulfanylcysteine. [Enzyme]-cysteine + L-Cysteine <=> [Enzyme]-S-sulfanylcysteine + L-Alanine (R07460, EC 2.8.1.7). Catalysed by cysteine desulfurase: DK843_18460.
  Phosphoenolpyruvate <=> Pyruvate. Nucleoside triphosphate + Pyruvate <=> NDP + Phosphoenolpyruvate (R02320, EC 2.7.1.40). Catalysed by pyruvate kinase: pyk.
  Oxaloacetate <=> L-Aspartate. L-Aspartate + H2O + Oxygen <=> Oxaloacetate + Ammonia + Hydrogen peroxide (R00357, EC 1.4.3.16). Catalysed by L-aspartate oxidase: DK843_10185.
  Glyoxylate <=> Glycolate. Glycolate + NAD+ <=> Glyoxylate + NADH + H+ (R00717, EC 1.1.1.29). Catalysed by glycerate dehydrogenase: DK843_09565.
  2-Oxoglutarate <=> Succinyl-CoA. 2-Oxoglutarate + CoA + NAD+ <=> Succinyl-CoA + CO2 + NADH + H+ (R08549, EC 1.2.1.105). Catalysed by 2-oxoglutarate dehydrogenase E1 component: sucA; dihydrolipoyl dehydrogenase: DK843_00430, lpdA; 2-oxoglutarate dehydrogenase E2 component (dihydrolipoamide succinyltransferase): DK843_18370.
  D-Glutamate <=> D-Glutamine. D-Glutamine + H2O <=> D-Glutamate + Ammonia (R01579, EC 3.5.1.2). Catalysed by glutaminase: DK843_16165.
  5'-Methylthioadenosine <=> 5'-S-Methyl-5'-thioinosine. 5'-Methylthioadenosine + H2O <=> 5'-S-Methyl-5'-thioinosine + Ammonia (R09660, EC 3.5.4.31). Catalysed by 5-methylthioadenosine/S-adenosylhomocysteine deaminase: DK843_18155.
  5'-S-Methyl-5'-thioinosine <=> S-Methyl-5-thio-D-ribose 1-phosphate. 5'-S-Methyl-5'-thioinosine + Orthophosphate <=> Hypoxanthine + S-Methyl-5-thio-D-ribose 1-phosphate (R09668, EC 2.4.2.44). Catalysed by 5'-methylthioinosine phosphorylase: DK843_09980.
  (S)-3-Hydroxyisobutyrate <=> (S)-Methylmalonate semialdehyde. (S)-3-Hydroxyisobutyrate + NAD+ <=> (S)-Methylmalonate semialdehyde + NADH + H+ (R05066, EC 1.1.1.31). Catalysed by 3-hydroxyisobutyrate dehydrogenase: mmsB (DK843_00660), DK843_14435.
  (S)-Methylmalonate semialdehyde <=> Propanoyl-CoA. (S)-Methylmalonate semialdehyde + CoA + NAD+ <=> Propanoyl-CoA + CO2 + NADH + H+ (R00935, EC 1.2.1.27). Catalysed by malonate-semialdehyde dehydrogenase (acetylating) / methylmalonate-semialdehyde dehydrogenase: mmsA.
  (S)-Methylmalonate semialdehyde <=> L-3-Aminoisobutanoate. L-Alanine + (S)-Methylmalonate semialdehyde <=> Pyruvate + L-3-Aminoisobutanoate (R04187, EC 2.6.1.18). Catalysed by beta-alanine--pyruvate transaminase: DK843_20345.
  D-Phenylalanine <=> Phenylpyruvate. D-Phenylalanine + H2O + Quinone <=> Phenylpyruvate + Ammonia + Hydroquinone (R01374, EC 1.4.5.1). Catalysed by D-amino-acid dehydrogenase: DK843_09015, DK843_22215.
  Phenylpyruvate <=> 2-Hydroxyphenylacetate. Phenylpyruvate + Oxygen <=> 2-Hydroxyphenylacetate + CO2 (R01372, EC 1.13.11.27). Catalysed by 4-hydroxyphenylpyruvate dioxygenase: hppD.
  2-Phenylacetamide <=> Phenylacetic acid. 2-Phenylacetamide + H2O <=> Phenylacetic acid + Ammonia (R02540, EC 3.5.1.4). Catalysed by amidase: DK843_07915, DK843_08240.
  L-Phenylalanine <=> N-Acetyl-L-phenylalanine. Acetyl-CoA + L-Phenylalanine <=> CoA + N-Acetyl-L-phenylalanine (R00693, EC 2.3.1.53). Catalysed by L-phenylalanine/L-methionine N-acetyltransferase: DK843_08710, DK843_08715, DK843_08720.
  L-Phenylalanine <=> L-Tyrosine. Tetrahydrobiopterin + L-Phenylalanine + Oxygen <=> Dihydrobiopterin + L-Tyrosine + H2O (R01795, EC 1.14.16.1). Catalysed by phenylalanine-4-hydroxylase: DK843_06070.
  L-Tyrosine + 3,4-Dihydroxy-L-phenylalanine <=> Dopaquinone. 3,4-Dihydroxy-L-phenylalanine + L-Tyrosine + Oxygen <=> Dopaquinone + 3,4-Dihydroxy-L-phenylalanine + H2O (R02078, EC 1.14.18.1). Catalysed by tyrosinase: DK843_06460.
  Itaconate <=> Itaconyl-CoA. ATP + Itaconate + CoA <=> ADP + Orthophosphate + Itaconyl-CoA (R02404, EC 6.2.1.5). Catalysed by succinyl-CoA synthetase alpha subunit: DK843_18395; succinyl-CoA synthetase beta subunit: DK843_18390.
  D-Fructose 6-phosphate <=> D-Fructose 1,6-bisphosphate. Diphosphate + D-Fructose 6-phosphate <=> Orthophosphate + D-Fructose 1,6-bisphosphate (R00764, EC 2.7.1.90). Catalysed by ATP-dependent phosphofructokinase / diphosphate-dependent phosphofructokinase: DK843_21485.
  GTP <=> Guanosine 3'-diphosphate 5'-triphosphate. ATP + GTP <=> AMP + Guanosine 3'-diphosphate 5'-triphosphate (R00429, EC 2.7.6.5). Catalysed by GTP pyrophosphokinase: DK843_09065; GTP diphosphokinase / guanosine-3',5'-bis(diphosphate) 3'-diphosphatase: DK843_09465.
  Guanosine 3'-diphosphate 5'-triphosphate <=> Guanosine 3',5'-bis(diphosphate). Guanosine 3'-diphosphate 5'-triphosphate + H2O <=> Guanosine 3',5'-bis(diphosphate) + Orthophosphate (R03409, EC 3.6.1.11, 3.6.1.40). Catalysed by exopolyphosphatase / guanosine-5'-triphosphate,3'-diphosphate pyrophosphatase: ppx (DK843_19370).
  Guanosine 3',5'-bis(diphosphate) <=> GDP. Guanosine 3',5'-bis(diphosphate) + H2O <=> GDP + Diphosphate (R00336, EC 3.1.7.2). Catalysed by GTP diphosphokinase / guanosine-3',5'-bis(diphosphate) 3'-diphosphatase: DK843_09465.
  GDP <=> GTP. GTP + Pyruvate <=> GDP + Phosphoenolpyruvate (R00430, EC 2.7.1.40). Catalysed by pyruvate kinase: pyk.
  Guanine <=> GMP. GMP + Diphosphate <=> Guanine + 5-Phospho-alpha-D-ribose 1-diphosphate (R01229, EC 2.4.2.8). Catalysed by hypoxanthine phosphoribosyltransferase: DK843_10020.
  Xanthine <=> Xanthosine 5'-phosphate. Xanthosine 5'-phosphate + Diphosphate <=> Xanthine + 5-Phospho-alpha-D-ribose 1-diphosphate (R02142, EC 2.4.2.8). Catalysed by hypoxanthine phosphoribosyltransferase: DK843_10020.
  Xanthosine 5'-phosphate <=> Xanthosine. Xanthosine 5'-phosphate + H2O <=> Xanthosine + Orthophosphate (R02719, EC 3.1.3.5). Catalysed by 5'-nucleotidase: DK843_20800; 5'-nucleotidase: DK843_06380; 5'/3'-nucleotidase: DK843_08955; 5'-nucleotidase / UDP-sugar diphosphatase: ushA.
  Xanthosine <=> Xanthine. Xanthosine + Orthophosphate <=> Xanthine + alpha-D-Ribose 1-phosphate (R02297, EC 2.4.2.1). Catalysed by purine-nucleoside phosphorylase: deoD.
  dGTP <=> dGMP. dGTP + H2O <=> dGMP + Diphosphate (R01855, EC 3.6.1.-). Catalysed by XTP/dITP diphosphohydrolase: rdgB (DK843_17585).
  dGTP <=> Deoxyguanosine. dGTP + H2O <=> Deoxyguanosine + Triphosphate (R01856, EC 3.1.5.1). Catalysed by dGTPase: DK843_06310.
  Deoxyguanosine <=> dGMP. dGMP + H2O <=> Deoxyguanosine + Orthophosphate (R01968, EC 3.1.3.5, 3.1.3.89). Catalysed by 5'-nucleotidase: DK843_20800; 5'-nucleotidase: DK843_06380; 5'/3'-nucleotidase: DK843_08955; 5'-nucleotidase: DK843_11930; 5'-nucleotidase / UDP-sugar diphosphatase: ushA.
  Deoxyguanosine <=> Guanine. Deoxyguanosine + Orthophosphate <=> Guanine + 2-Deoxy-D-ribose 1-phosphate (R01969, EC 2.4.2.1). Catalysed by purine-nucleoside phosphorylase: deoD.
  GTP <=> dGTP. GTP + Formate <=> dGTP + CO2 + H2O (R11633, EC 1.1.98.6). Catalysed by ribonucleoside-triphosphate reductase (formate): DK843_02295.
  Dihydrofolate <=> Folate. Dihydrofolate + NAD+ <=> Folate + NADH + H+ (R02235, EC 1.5.1.3). Catalysed by dihydrofolate reductase: DK843_18140.
  Folate <=> Tetrahydrofolate. Tetrahydrofolate + 2 NAD+ <=> Folate + 2 NADH + 2 H+ (R00937, EC 1.5.1.3). Catalysed by dihydrofolate reductase: DK843_18140.
  Tetrahydrofolate <=> 10-Formyltetrahydrofolate. 10-Formyltetrahydrofolate + H2O <=> Formate + Tetrahydrofolate (R00944, EC 3.5.1.10). Catalysed by formyltetrahydrofolate deformylase: purU (DK843_22290).
  Folinic acid <=> 5,10-Methenyltetrahydrofolate. ATP + Folinic acid + H+ <=> ADP + Orthophosphate + 5,10-Methenyltetrahydrofolate (R02301, EC 6.3.3.2). Catalysed by 5-formyltetrahydrofolate cyclo-ligase: DK843_12355.
  Tetrahydrofolate <=> 10-Formyltetrahydrofolate. L-Methionyl-tRNA + 10-Formyltetrahydrofolate <=> Tetrahydrofolate + N-Formylmethionyl-tRNA (R03940, EC 2.1.2.9). Catalysed by methionyl-tRNA formyltransferase: DK843_01675, DK843_03960, DK843_11130, DK843_15560.
  Tetrahydrofolate <=> 5,10-Methenyltetrahydrofolate. 5'-Phosphoribosylglycinamide + 5,10-Methenyltetrahydrofolate + H2O <=> 5'-Phosphoribosyl-N-formylglycinamide + Tetrahydrofolate (R04326, EC 2.1.2.2). Catalysed by phosphoribosylglycinamide formyltransferase 1: DK843_08660.
  Folate <=> Tetrahydrofolate. Tetrahydrofolate + 2 NADP+ <=> Folate + 2 NADPH + 2 H+ (R00940, EC 1.5.1.3). Catalysed by dihydrofolate reductase: DK843_18140.
  Dihydrofolate <=> Folate. Dihydrofolate + NADP+ <=> Folate + NADPH + H+ (R02236, EC 1.5.1.3). Catalysed by dihydrofolate reductase: DK843_18140.
  L-Methionine <=> Methanethiol. O-Acetyl-L-homoserine + Methanethiol <=> L-Methionine + Acetate (R00651, EC 2.5.1.49). Catalysed by O-acetylhomoserine (thiol)-lyase: DK843_22330.
  Thiosulfate <=> Sulfite. Thiosulfate + Cyanide ion <=> Sulfite + Thiocyanate (R01931, EC 2.8.1.1). Catalysed by thiosulfate/3-mercaptopyruvate sulfurtransferase: DK843_15710.
  P1,P4-Bis(5'-adenosyl)tetraphosphate <=> ADP. P1,P4-Bis(5'-adenosyl)tetraphosphate + H2O <=> 2 ADP (R00125, EC 3.6.1.41). Catalysed by bis(5'-nucleosyl)-tetraphosphatase (symmetrical): DK843_16675.
  AMP <=> Adenosine. ATP + Adenosine <=> ADP + AMP (R00185, EC 2.7.1.20). Catalysed by adenosine kinase: DK843_15505.
  Adenosine <=> Adenine. Adenosine + Orthophosphate <=> Adenine + alpha-D-Ribose 1-phosphate (R01561, EC 2.4.2.1). Catalysed by purine-nucleoside phosphorylase: deoD; purine-nucleoside/S-methyl-5'-thioadenosine phosphorylase / adenosine deaminase: pgeF.
  AMP <=> Adenine. AMP + Diphosphate <=> Adenine + 5-Phospho-alpha-D-ribose 1-diphosphate (R00190, EC 2.4.2.7). Catalysed by adenine phosphoribosyltransferase: DK843_09485.
  3',5'-Cyclic AMP <=> AMP. 3',5'-Cyclic AMP + H2O <=> AMP (R00191, EC 3.1.4.53). Catalysed by 3',5'-cyclic-AMP phosphodiesterase: DK843_10720.
  dATP <=> dADP. dATP + Pyruvate <=> dADP + Phosphoenolpyruvate (R01138, EC 2.7.1.40). Catalysed by pyruvate kinase: pyk.
  dADP <=> dAMP. ATP + dAMP <=> ADP + dADP (R01547, EC 2.7.4.3). Catalysed by adenylate kinase: DK843_07125.
  dAMP <=> Deoxyadenosine. dAMP + H2O <=> Deoxyadenosine + Orthophosphate (R02088, EC 3.1.3.5, 3.1.3.89). Catalysed by 5'-nucleotidase: DK843_20800; 5'-nucleotidase: DK843_06380; 5'/3'-nucleotidase: DK843_08955; 5'-nucleotidase: DK843_11930; 5'-nucleotidase / UDP-sugar diphosphatase: ushA.
  Deoxyadenosine <=> Adenine. Deoxyadenosine + Orthophosphate <=> Adenine + 2-Deoxy-D-ribose 1-phosphate (R02557, EC 2.4.2.1). Catalysed by purine-nucleoside phosphorylase: deoD.
  ATP <=> dATP. ATP + Formate <=> dATP + CO2 + H2O (R11634, EC 1.1.98.6). Catalysed by ribonucleoside-triphosphate reductase (formate): DK843_02295.
  L-Methionine <=> L-Methionine S-oxide. L-Methionine + Thioredoxin disulfide + H2O <=> L-Methionine S-oxide + Thioredoxin (R02025, EC 1.8.4.14). Catalysed by L-methionine (R)-S-oxide reductase: DK843_00225, DK843_02060.
  Cob(I)yrinate a,c diamide <=> Adenosyl cobyrinate a,c diamide. Cob(I)yrinate a,c diamide + ATP <=> Adenosyl cobyrinate a,c diamide + Triphosphate (R05220, EC 2.5.1.17). Catalysed by cob(I)alamin adenosyltransferase: DK843_04320; cob(I)alamin adenosyltransferase: cobO.
